98671.20 (emmamglass/ProbioticsAndWomensHealth): Purine metabolism
Organism: Pseudoglutamicibacter albus
72 reactions and 79 genes.
The model file names no subsystems; reactions are grouped by the subsystem or pathway that their identifiers have in BiGG, VMH, KEGG or MetaCyc, so a group may be only a fragment of its pathway.
The model names genes by KEGG entries, such as lfs:HFV01_24045. These are probably homologs, not this organism's own genes.

1. Adenylate Cyclase, Nucleus (rxn35429_c), EC 4.6.1.1
   ATP -> cAMP + PPi + H+  (cytosol)
   Genes: lfs:HFV01_24045 or arp:NIES39_E02730 or rhl:LPU83_pLPU83d0820 or moc:BB934_40155 or aba:Acid345_2395 or fri:FraEuI1c_6737 or bof:FQV39_14950 or arth:C3B78_06175 or moc:BB934_28650 or ana:all0743 or rhz:RHPLAN_22740

2. Adenosine 3',5'-Phosphate 5'-Nucleotidohydrolase, Nucleus (rxn35432_c), EC 3.1.4.17, 3.1.4.53
   H2O + cAMP -> AMP + H+  (cytosol)
   Genes: ccoh:SAMEA4530647_0482

3. Guanylate Cyclase, Nucleus (rxn35443_c), EC 4.6.1.1, 4.6.1.2
   GTP -> cGMP + PPi + H+  (cytosol)
   Genes: lfs:HFV01_24045 or arp:NIES39_E02730 or rhl:LPU83_pLPU83d0820 or moc:BB934_40155 or aba:Acid345_2395 or fri:FraEuI1c_6737 or bof:FQV39_14950 or arth:C3B78_06175 or moc:BB934_28650 or ana:all0743 or rhz:RHPLAN_22740

4. 2'-Deoxyguanosine 5'-diphosphate:oxidized-thioredoxin (rxn30429_c), EC 1.17.4.1
   GDP + trdrd <-> H2O + dGDP + trdox  (cytosol)
   Genes: satk:SA2016_2290 or jpo:G7058_09485 or thas:C6Y53_03775 or djj:COP05_07750 or aai:AARI_17820 or dva:DAD186_06330

5. Dgdp Phosphotransferase (rxn33383_c), EC 2.7.4.6
   ATP + dGDP <-> ADP + dGTP  (cytosol)
   Genes: cig:E7741_08880

6. 2'-Deoxyguanosine 5'-triphosphate diphosphohydrolase (rxn32974_c), EC 3.6.1.-, 3.6.1.19
   H2O + dGTP -> PPi + 2 H+ + dGMP  (cytosol)
   Genes: gct:GC56T3_0826 or apn:Asphe3_24420

7. 2'-Deoxyguanosine 5'-monophosphate phosphohydrolase (rxn32378_c), EC 3.1.3.5
   dGMP + H2O -> Deoxyguanosine + Phosphate  (cytosol)
   Genes: bana:BARAN1_0251 or blm:BLLJ_1425

8. dGTP triphosphohydrolase (rxn01352_c), EC 3.1.5.1
   H2O + dGTP <-> Triphosphate + Deoxyguanosine + H+  (cytosol)
   Genes: nae:BHE16_04510

9. Dgmp Phosphotransferase (rxn32939_c), EC 2.7.4.12, 2.7.4.8
   ATP + H+ + dGMP <-> ADP + dGDP  (cytosol)
   Genes: gcr:GcLGCM259_1479

10. dATP:pyruvate O2-phosphotransferase (rxn35430_c), EC 2.7.1.40
   Phosphoenolpyruvate + H+ + dGDP <-> Pyruvate + dGTP  (cytosol)
   Genes: nae:BHE16_00935

11. GTP:pyruvate 2-O-phosphotransferase (rxn35442_c), EC 2.7.1.40
   GDP + Phosphoenolpyruvate + H+ <-> Pyruvate + GTP  (cytosol)
   Genes: nae:BHE16_00935

12. dATP:pyruvate 2-O-phosphotransferase (rxn35439_c), EC 2.7.1.40
   Phosphoenolpyruvate + H+ + dADP <-> Pyruvate + dATP  (cytosol)
   Genes: nae:BHE16_00935

13. Dadp Phosphotransferase (rxn31847_c), EC 2.7.4.6
   ATP + dADP <-> ADP + dATP  (cytosol)
   Genes: cig:E7741_08880

14. 2'-Deoxyadenosine 5'-diphosphate:oxidized-thioredoxin (rxn30428_c), EC 1.17.4.1
   ADP + trdrd <-> H2O + dADP + trdox  (cytosol)
   Genes: satk:SA2016_2290 or jpo:G7058_09485 or thas:C6Y53_03775 or djj:COP05_07750 or aai:AARI_17820 or dva:DAD186_06330

15. Atp:Damp Phosphotransferase (rxn32473_c), EC 2.7.4.11, 2.7.4.3
   ATP + H+ + dAMP <-> ADP + dADP  (cytosol)
   Genes: nae:BHE16_11540

16. 1-(5'-Phosphoribosyl)-5-Amino-4-Imidazolecarboxamide:Pyrophosphate Phosphoribosyltransferase (rxn03039_c), EC 2.4.2.7
   5-Amino-4-imidazolecarboxyamide + PRPP -> AICAR + PPi + H+  (cytosol)
   Genes: syf:Synpcc7942_2454 or aai:AARI_11540

17. 6-N-(1,2-Dicarboxyethyl)Amp Amp-Lyase (rxn35698_c), EC 4.3.2.2
   SAICAR <-> Fumarate + AICAR  (cytosol)
   Genes: rter:IDM49_01890

18. 6-N-(1,2-dicarboxyethyl)AMP AMP-lyase (rxn27708_c), EC 4.3.2.2
   Adenylosuccinate <-> AMP + Fumarate  (cytosol)
   Genes: rter:IDM49_01890

19. 10-Formyltetrahydrofolate:5'-phosphoribosyl-5-amino-4- (rxn27692_c), EC 2.1.2.3
   10-Formyltetrahydrofolate + AICAR <-> FAICAR + Tetrahydrofolate  (cytosol)
   Genes: nae:BHE16_05555

20. Phosphoribosylglycinamide Formyltransferase (rxn32750_c), EC 2.1.2.2
   10-Formyltetrahydrofolate + GAR <-> H+ + Tetrahydrofolate + N-Formyl-GAR  (cytosol)
   Genes: satk:SA2016_1346

21. Phosphoribosylformylglycinamidine Synthase (rxn32174_c), EC 6.3.5.3
   N-Formyl-GAR + H2O + ATP + L-Glutamine -> 5'-Phosphoribosylformylglycinamidine + ADP + Phosphate + L-Glutamate + H+  (cytosol)
   Genes: taci:TDSAC_1210 or tnr:Thena_1233

22. Phosphoribosylformylglycinamidine Cyclo-Ligase (rxn32851_c), EC 6.3.3.1
   ATP + 5'-Phosphoribosylformylglycinamidine <-> AIR + ADP + Phosphate + H+  (cytosol)
   Genes: cig:E7741_03160

23. 5-Amino-1-(5-Phospho-D-Ribosyl)Imidazole:Carbon-Dioxide Ligase (Adp-Forming) (rxn05114_c), EC 6.3.4.18
   ATP + H2CO3 + AIR -> 5-phosphoribosyl-5-carboxyaminoimidazole + ADP + Phosphate + 2 H+  (cytosol)
   Genes: pue:FV140_06545

24. IMP 1,2-hydrolase (decyclizing) (rxn30710_c), EC 2.1.2.3, 3.5.4.10
   FAICAR -> H2O + IMP  (cytosol)
   Genes: nae:BHE16_05555

25. IMP dehydrogenase (rxn27944_c), EC 1.1.1.205
   IMP + H2O + NAD <-> NADH + H+ + XMP  (cytosol)
   Genes: mig:Metig_1011 or cag:Cagg_3391 or gcr:GcLGCM259_2019 or gar:AOZ07_11665

26. Xanthosine 5'-Phosphate Phosphohydrolase (rxn33762_c), EC 3.1.3.5
   H2O + XMP -> Phosphate + Xanthosine  (cytosol)
   Genes: bana:BARAN1_0251 or blm:BLLJ_1425

27. RXN0-363 (rxn32246_c), EC 3.2.2.1, 3.2.2.8
   Xanthosine + H2O <-> D-Ribose + XAN  (cytosol)
   Genes: pdo:PSDT_0554

28. Xmp:Pyrophosphate Phosphoribosyltransferase (rxn33365_c), EC 2.4.2.22, 2.4.2.8
   PRPP + XAN -> PPi + H+ + XMP  (cytosol)
   Genes: nae:BHE16_07805

29. Gmp Synthetase (rxn27919_c), EC 6.3.4.1, 6.3.5.2
   ATP + NH3 + XMP -> PPi + AMP + 3 H+ + GMP  (cytosol)
   Genes: xce:Xcel_3327 or acry:AC20117_00945

30. 5'-AMP nucleotidase (rxn30908_c), EC 3.1.3.5
   H2O + GMP <-> Phosphate + Guanosine  (cytosol)
   Genes: bana:BARAN1_0251 or blm:BLLJ_1425

31. Guanosine ribohydrolase (rxn15229_c), EC 3.2.2.1
   Guanosine + H2O <-> Guanine + beta-D-Ribofuranose  (cytosol)
   Genes: pdo:PSDT_0554

32. Diphosphate 5-Phospho-Alpha-D-Ribosyltransferase (rxn32386_c), EC 2.4.2.22, 2.4.2.7, 2.4.2.8
   Guanine + PRPP -> GMP + PPi + H+  (cytosol)
   Genes: syf:Synpcc7942_2454 or aai:AARI_11540 or nae:BHE16_07805

33. Guanylate Kinase (rxn32176_c), EC 2.7.4.8
   ATP + H+ + GMP <-> ADP + GDP  (cytosol)
   Genes: gcr:GcLGCM259_1479

34. Inosinase (rxn37600_c), EC 3.2.2.1, 3.2.2.2
   Inosine + H2O <-> HYXN + beta-D-Ribofuranose  (cytosol)
   Genes: pdo:PSDT_0554

35. Hypoxanthine Phosphoribosyltransferase (rxn32969_c), EC 2.4.2.8
   PRPP + HYXN -> PPi + H+ + IMP  (cytosol)
   Genes: nae:BHE16_07805

36. 5'-AMP nucleotidase (rxn30907_c), EC 3.1.3.5, 3.1.3.99
   H2O + IMP <-> Phosphate + Inosine  (cytosol)
   Genes: bana:BARAN1_0251 or blm:BLLJ_1425

37. ADENYLOSUCCINATE-SYNTHASE-RXN (rxn27686_c), EC 6.3.4.4
   GTP + L-Aspartate + IMP -> Adenylosuccinate + Phosphate + GDP + 2 H+  (cytosol)
   Genes: gcr:GcLGCM259_0202

38. 5'-Inosinate phosphoribohydrolase (rxn00833_c), EC 3.2.2.12
   H2O + IMP <-> HYXN + ribose-5-phosphate  (cytosol)

39. N-Ribosyladenine Ribohydrolase (rxn37586_c), EC 3.2.2.1, 3.2.2.7
   Adenosine + H2O <-> Adenine + beta-D-Ribofuranose  (cytosol)
   Genes: pdo:PSDT_0554

40. ADENPRIBOSYLTRAN-RXN (rxn38024_c), EC 2.4.2.7, 2.4.2.8
   Adenine + PRPP -> PPi + AMP + H+  (cytosol)
   Genes: syf:Synpcc7942_2454 or aai:AARI_11540 or nae:BHE16_07805

41. Amp Phosphoribohydrolase (rxn15018_c), EC 3.2.2.4
   H2O + AMP <-> alpha-D-Ribose 5-phosphate + Adenine  (cytosol)
   Genes: lyt:DWG18_03680

42. GMP synthase (rxn38134_c), EC 6.3.5.2
   H2O + ATP + L-Glutamine + XMP -> PPi + AMP + L-Glutamate + 3 H+ + GMP  (cytosol)
   Genes: xce:Xcel_3327 or acry:AC20117_00945

43. P1,P4-Bis(5'-nucleosyl)-tetraphosphate nucleotidohydrolase (rxn02020_c), EC 3.6.1.17
   XppppX + H2O -> XMP + XTP + H+  (cytosol)
   Genes: lor:AYI71_10300 or tth:TT_C1859

44. XTP pyrophosphohydrolase (rxn01962_c), EC 3.6.1.-, 3.6.1.19, 3.6.1.66
   XTP + H2O -> PPi + 2 H+ + XMP  (cytosol)
   Genes: gct:GC56T3_0826 or apn:Asphe3_24420

45. Bis(5'-Nucleosyl)-Tetraphosphatase (Asymmetrical) (rxn32324_c), EC 3.6.1.17
   GppppG + H2O -> GTP + H+ + GMP  (cytosol)
   Genes: lor:AYI71_10300 or tth:TT_C1859

46. 3.6.4.9-RXN (rxn38233_c), EC 3.6.1.15, 3.6.1.3, 3.6.1.5
   H2O + ATP -> ADP + Phosphate + H+  (cytosol)
   Genes: elm:ELI_2452 or aaxa:NCTC10138_00241 or mana:MAMMFC1_02834 or cdz:CD31A_0053 or cow:Calow_1980 or psl:Psta_3528 or rub:GBA63_18945 or arn:CGK93_22895 or satk:SA2016_1394

47. Sulfate Adenylyltransferase (rxn33490_c), EC 2.7.7.4
   APS + PPi -> Sulfate + ATP  (cytosol)
   Genes: azz:DEW08_13305 or mgy:MGMSRv2__0471 or bbt:BBta_6984 or rop:ROP_09870 or cad:Curi_c25190

48. Adenylylsulfate Kinase (rxn27688_c), EC 2.7.1.25
   ATP + APS <-> 3-phosphoadenylylsulfate + ADP + H+  (cytosol)
   Genes: azz:DEW08_13305 or mgy:MGMSRv2__0471 or bbt:BBta_6984 or rop:ROP_09870 or cad:Curi_c25190

49. Bis(5'-Adenosyl)-Triphosphatase (rxn35437_c), EC 3.6.1.29
   ApppA + H2O -> ADP + AMP + H+  (cytosol)
   Genes: kba:A0U89_01885

50. ATP:IDP phosphotransferase (rxn33573_c), EC 2.7.4.6
   ATP + IDP <-> ADP + ITP  (cytosol)
   Genes: cig:E7741_08880

51. Inosine 5'-triphosphate pyrophosphohydrolase (rxn32148_c), EC 3.6.1.-, 3.6.1.19, 3.6.1.8
   H2O + ITP -> PPi + 2 H+ + IMP  (cytosol)
   Genes: gct:GC56T3_0826 or apn:Asphe3_24420 or satk:SA2016_1394

52. ATP:ADP phosphatransferase (rxn14393_c)
   ->
   Genes: cig:E7741_08880 Closed in the default model.

53. Gdp Phosphotransferase (rxn33024_c), EC 2.7.4.6
   ATP + GDP <-> ADP + GTP  (cytosol)
   Genes: cig:E7741_08880

54. Atp:Didp Phosphotransferase (rxn02517_c), EC 2.7.4.6
   dIDP + ATP <-> dITP + ADP  (cytosol)
   Genes: cig:E7741_08880

55. 2'-Deoxyinosine-5'-triphosphate pyrophosphohydrolase (rxn02518_c), EC 3.6.1.-, 3.6.1.19
   H2O + dITP -> dIMP + PPi + 2 H+  (cytosol)
   Genes: gct:GC56T3_0826 or apn:Asphe3_24420

56. Gtp Diphosphokinase (rxn33193_c), EC 2.7.6.5
   ATP + GTP <-> AMP + 2 H+ + Guanosine 5'-triphosphate,3'-diphosphate  (cytosol)
   Genes: acry:AC20117_03175 or ary:ATC04_09145

57. Guanosine-5'-Triphosphate,3'-Diphosphate Pyrophosphatase (rxn33412_c), EC 3.6.1.11, 3.6.1.40
   Guanosine 5'-triphosphate,3'-diphosphate + H2O -> Guanosine 3',5'-bis(diphosphate) + Phosphate + H+  (cytosol)
   Genes: mlu:Mlut_05000 or ari:UM93_00390 or nae:BHE16_10780

58. Guanosine-3',5'-bis(diphosphate) 3'-pyrophosphohydrolase (rxn33062_c), EC 3.1.7.2
   H2O + Guanosine 3',5'-bis(diphosphate) -> PPi + GDP  (cytosol)
   Genes: ary:ATC04_09145

59. Adp-Ribose Pyrophosphatase (rxn28560_c), EC 3.6.1.-, 3.6.1.13, 3.6.1.21
   ADPribose + H2O -> AMP + 2 H+ + ribose-5-phosphate  (cytosol)
   Genes: sus:Acid_0849 or hdf:AArcSl_1098 or sva:SVA_0783

60. 5'-Nucleotidase (rxn31973_c), EC 3.1.3.5
   H2O + AMP -> Phosphate + Adenosine  (cytosol)
   Genes: bana:BARAN1_0251 or blm:BLLJ_1425

61. APS:ATP adenylyltransferase (rxn35431_c), EC 2.7.7.53
   ATP + APS -> Sulfate + H+ + AppppA  (cytosol)
   Genes: arl:AFL94_09185 or phh:AFB00_28705 or salo:EF888_12865

62. P1,P4-Bis(5'-Adenosyl)-Tetraphosphate Adenylohydrolase (rxn00133_c), EC 3.6.1.17, 3.6.1.61
   AppppA + H2O <-> ATP + AMP + H+  (cytosol)
   Genes: lor:AYI71_10300 or tth:TT_C1859

63. ADP:ATP adenylyltransferase (rxn35428_c), EC 2.7.7.53
   ATP + ADP -> Phosphate + H+ + AppppA  (cytosol)
   Genes: arl:AFL94_09185 or phh:AFB00_28705 or salo:EF888_12865

64. Adenylokinase (rxn27685_c), EC 2.7.4.3
   ATP + AMP + H+ <-> 2 ADP  (cytosol)
   Genes: nae:BHE16_11540

65. Phosphoribosylaminoimidazole-Succinocarboxamide Synthetase (rxn37546_c), EC 6.3.2.6
   5'-Phosphoribosyl-4-carboxy-5-aminoimidazole + ATP + L-Aspartate -> ADP + Phosphate + 2 H+ + SAICAR  (cytosol)
   Genes: pra:PALO_01055 or gcr:GcLGCM259_2247

66. 5-carboxyamino-1-(5-phospho-D-ribosyl)imidazole carboxymutase (rxn05115_c), EC 5.4.99.18
   5'-Phosphoribosyl-4-carboxy-5-aminoimidazole -> 5-phosphoribosyl-5-carboxyaminoimidazole + H+  (cytosol)
   Genes: bri:FDF13_07995

67. GTP diphosphohydrolase (diphosphate-forming) (rxn33568_c), EC 3.6.1.19, 3.6.1.8
   H2O + GTP -> PPi + 2 H+ + GMP  (cytosol)
   Genes: gct:GC56T3_0826 or apn:Asphe3_24420 or satk:SA2016_1394

68. Glutamine Ribosylpyrophosphate 5-Phosphate Amidotransferase (rxn28100_c), EC 2.4.2.14
   H2O + L-Glutamine + PRPP -> PPi + L-Glutamate + H+ + 5-Phosphoribosylamine  (cytosol)
   Genes: arl:AFL94_12925

69. Phosphoribosylglycinamide Synthetase (rxn27916_c), EC 6.3.4.13
   5-Phosphoribosylamine + ATP + Glycine -> GAR + ADP + Phosphate + H+  (cytosol)
   Genes: arl:AFL94_12905

70. ATP Pyrophosphatase (rxn33891_c), EC 3.6.1.8
   H2O + ATP -> PPi + AMP + 2 H+  (cytosol)
   Genes: satk:SA2016_1394

71. 2'-Deoxyadenosine 5'-monophosphate phosphohydrolase (rxn33474_c), EC 3.1.3.5
   dAMP + H2O -> Deoxyadenosine + Phosphate  (cytosol)
   Genes: bana:BARAN1_0251 or blm:BLLJ_1425

72. ATP:deoxyadenosine 5'-phosphotransferase (rxn01508_c), EC 2.7.1.76
   ATP + Deoxyadenosine <-> ADP + H+ + dAMP  (cytosol)